Pathway: Carotenoid biosynthesis - Palleronia sp. THAF1
KEGG pathway maru00906
Organism: Palleronia sp. THAF1 (Prokaryotes > Bacteria > Alphaproteobacteria > Palleronia)
Derived from the reference map by orthology, which does not show that the pathway is active here.
Class: Metabolism > Metabolism of terpenoids and polyketides

## Lycopene biosynthesis, geranylgeranyl-PP => lycopene (module M00097, complete in this genome)
1. Geranylgeranyl diphosphate => Prephytoene diphosphate. 2 Geranylgeranyl diphosphate <=> Diphosphate + Prephytoene diphosphate (R02065, EC 2.5.1.32). Catalysed by 15-cis-phytoene synthase: crtB (FIU81_16175), FIU81_11000.
2. Prephytoene diphosphate => 15-cis-Phytoene. Prephytoene diphosphate <=> Diphosphate + 15-cis-Phytoene (R04218, EC 2.5.1.32). Catalysed by 15-cis-phytoene synthase: crtB, FIU81_11000.
3. 15-cis-Phytoene => 15,9'-dicis-Phytofluene. Reaction R09653. No gene is listed for this step.
4. 15,9'-dicis-Phytofluene => 9,15,9'-tricis-zeta-Carotene. Reaction R09654. No gene is listed for this step.
5. 9,15,9'-tricis-zeta-Carotene => 9,9'-dicis-zeta-Carotene. Reaction R09655. No gene is listed for this step.
6. 9,9'-dicis-zeta-Carotene => 7,9,9'-tricis-Neurosporene. Reaction R09656. No gene is listed for this step.
7. 7,9,9'-tricis-Neurosporene => 7,9,7',9'-tetracis-Lycopene. Reaction R09658. No gene is listed for this step.
8. 7,9,7',9'-tetracis-Lycopene => Lycopene. Reaction R07512. No gene is listed for this step.
9. From the product of step 2: 15-cis-Phytoene => all-trans-Phytofluene. 15-cis-Phytoene + Acceptor <=> all-trans-Phytofluene + Reduced acceptor (R09692, EC 1.3.99.28, 1.3.99.29, 1.3.99.31). Catalysed by phytoene desaturase: crtI (FIU81_16180).
10. all-trans-Phytofluene => all-trans-zeta-Carotene. all-trans-Phytofluene + Acceptor <=> all-trans-zeta-Carotene + Reduced acceptor (R04787, EC 1.3.99.28, 1.3.99.29, 1.3.99.31). Catalysed by phytoene desaturase: crtI.
11. all-trans-zeta-Carotene => all-trans-Neurosporene. all-trans-zeta-Carotene + Reduced acceptor + Oxygen <=> all-trans-Neurosporene + 2 H2O + Acceptor (R04798, EC 1.3.99.26, 1.3.99.28, 1.3.99.31). Catalysed by phytoene desaturase: crtI.
12. all-trans-Neurosporene => Lycopene. all-trans-Neurosporene + Reduced acceptor + Oxygen <=> Lycopene + Acceptor + 2 H2O (R04800, EC 1.3.99.26, 1.3.99.31). Catalysed by phytoene desaturase: crtI.

## Spirilloxanthin biosynthesis, bacteria, lycopene => spirilloxanthin (module M01039, complete in this genome)
1. Lycopene => 1-Hydroxy-1,2-dihydrolycopene. Lycopene + H2O <=> 1-Hydroxy-1,2-dihydrolycopene (R07519, EC 4.2.1.131). Catalysed by carotenoid 1,2-hydratase: crtC (FIU81_13885).
2. 1-Hydroxy-1,2-dihydrolycopene => 3,4-Dehydrorhodopin. 1-Hydroxy-1,2-dihydrolycopene + Acceptor <=> 3,4-Dehydrorhodopin + Reduced acceptor (R07520, EC 1.3.99.27). Catalysed by 1-hydroxycarotenoid 3,4-desaturase: crtD (FIU81_13880).
3. 3,4-Dehydrorhodopin => Anhydrorhodovibrin. 3,4-Dehydrorhodopin + S-Adenosyl-L-methionine <=> Anhydrorhodovibrin + S-Adenosyl-L-homocysteine (R07521, EC 2.1.1.210). Catalysed by demethylspheroidene O-methyltransferase: crtF (FIU81_13870).
4. Anhydrorhodovibrin => Rhodovibrin. Anhydrorhodovibrin + H2O <=> Rhodovibrin (R07522, EC 4.2.1.131). Catalysed by carotenoid 1,2-hydratase: crtC.
5. Rhodovibrin <=> Hydroxyspirilloxanthin (R07523, EC 1.3.99.27). Catalysed by 1-hydroxycarotenoid 3,4-desaturase: crtD.
6. Hydroxyspirilloxanthin => Spirilloxanthin. Hydroxyspirilloxanthin + S-Adenosyl-L-methionine <=> Spirilloxanthin + S-Adenosyl-L-homocysteine (R07524, EC 2.1.1.210). Catalysed by demethylspheroidene O-methyltransferase: crtF.

## Further reactions
- gamma-Carotene => 1'-Hydroxy-gamma-carotene. gamma-Carotene + H2O <=> 1'-Hydroxy-gamma-carotene (R07516, EC 4.2.1.131). Catalysed by carotenoid 1,2-hydratase: crtC.
- 1'-Hydroxy-1',2'-dihydro-beta,psi-caroten-4'-one => Thiothece-474. 1'-Hydroxy-1',2'-dihydro-beta,psi-caroten-4'-one + S-Adenosyl-L-methionine <=> Thiothece-474 + S-Adenosyl-L-homocysteine (R12753, EC 2.1.1.210). Catalysed by demethylspheroidene O-methyltransferase: crtF.
- Prephytoene diphosphate => 15-cis-Phytoene. Prephytoene diphosphate <=> all-trans-Phytoene + Diphosphate (R07270, EC 2.5.1.32). Catalysed by 15-cis-phytoene synthase: crtB, FIU81_11000.
- all-trans-Neurosporene => Chloroxanthin. all-trans-Neurosporene + H2O <=> Chloroxanthin (R07532, EC 4.2.1.131). Catalysed by carotenoid 1,2-hydratase: crtC.
- Chloroxanthin => 3,4-Dihydrospheroidene. Chloroxanthin + S-Adenosyl-L-methionine <=> 3,4-Dihydrospheroidene + S-Adenosyl-L-homocysteine (R07533, EC 2.1.1.210). Catalysed by demethylspheroidene O-methyltransferase: crtF.
- Chloroxanthin <=> Demethylspheroidene (R07534, EC 1.3.99.27). Catalysed by 1-hydroxycarotenoid 3,4-desaturase: crtD.
- Demethylspheroidene => Spheroidene. Demethylspheroidene + S-Adenosyl-L-methionine <=> Spheroidene + S-Adenosyl-L-homocysteine (R07535, EC 2.1.1.210). Catalysed by demethylspheroidene O-methyltransferase: crtF.
- Spheroidene => Hydroxyspheroidene. Spheroidene + H2O <=> Hydroxyspheroidene (R07536, EC 4.2.1.131). Catalysed by carotenoid 1,2-hydratase: crtC.
- Hydroxyspheroidene => Hydroxyspheroidenone. Hydroxyspheroidene + 2 Oxygen + 4 Reduced ferredoxin + 4 H+ <=> Hydroxyspheroidenone + 3 H2O + 4 Oxidized ferredoxin (R07538, EC 1.14.15.9). Catalysed by spheroidene monooxygenase: crtA (FIU81_16185).
- Spheroidene => Spheroidenone. Spheroidene + 2 Oxygen + 4 Reduced ferredoxin + 4 H+ <=> Spheroidenone + 3 H2O + 4 Oxidized ferredoxin (R07537, EC 1.14.15.9). Catalysed by spheroidene monooxygenase: crtA.
- Spheroidenone => Hydroxyspheroidenone. Spheroidenone + H2O <=> Hydroxyspheroidenone (R07539, EC 4.2.1.131). Catalysed by carotenoid 1,2-hydratase: crtC.
- 1-Hydroxy-1,2-dihydrolycopene => 3,4-Dihydroanhydrorhodovibrin. 1-Hydroxy-1,2-dihydrolycopene + S-Adenosyl-L-methionine <=> 3,4-Dihydroanhydrorhodovibrin + S-Adenosyl-L-homocysteine (R07527, EC 2.1.1.210). Catalysed by demethylspheroidene O-methyltransferase: crtF.
- 3,4-Dihydroanhydrorhodovibrin => 3',4'-Dihydrorhodovibrin. 3,4-Dihydroanhydrorhodovibrin + H2O <=> 3',4'-Dihydrorhodovibrin (R07528, EC 4.2.1.131). Catalysed by carotenoid 1,2-hydratase: crtC.
- 3',4'-Dihydrorhodovibrin => 3,4,3',4'-Tetrahydrospirilloxanthin. 3',4'-Dihydrorhodovibrin + S-Adenosyl-L-methionine <=> 3,4,3',4'-Tetrahydrospirilloxanthin + S-Adenosyl-L-homocysteine (R07529, EC 2.1.1.210). Catalysed by demethylspheroidene O-methyltransferase: crtF.
- Spirilloxanthin => 2-Ketospirilloxanthin. Spirilloxanthin + 2 Oxygen + 4 Reduced ferredoxin + 4 H+ <=> 2-Ketospirilloxanthin + 3 H2O + 4 Oxidized ferredoxin (R07525, EC 1.14.15.9). Catalysed by spheroidene monooxygenase: crtA.
- 2-Ketospirilloxanthin => 2,2'-Diketospirilloxanthin. 2-Ketospirilloxanthin + 2 Oxygen + 4 Reduced ferredoxin + 4 H+ <=> 2,2'-Diketospirilloxanthin + 3 H2O + 4 Oxidized ferredoxin (R07526, EC 1.14.15.9). Catalysed by spheroidene monooxygenase: crtA.
- Chlorobactene => Hydroxychlorobactene. Chlorobactene + H2O <=> Hydroxychlorobactene (R07543, EC 4.2.1.131). Catalysed by carotenoid 1,2-hydratase: crtC.
- 1'-Hydroxy-gamma-carotene <=> 1'-Hydroxytorulene (R07517, EC 1.14.99.-). Catalysed by 1-hydroxycarotenoid 3,4-desaturase: crtD.

## Modules complete in this genome
- Lycopene biosynthesis, geranylgeranyl-PP => lycopene (M00097)
- Spirilloxanthin biosynthesis, bacteria, lycopene => spirilloxanthin (M01039)
